One subsystem of 888828.3 (emmamglass/ProbioticsAndWomensHealth), a genome-scale metabolic model of Haemophilus parainfluenzae ATCC 33392: 4 reactions and 2 genes.
The model file names no subsystems; reactions are grouped by the subsystem or pathway that their identifiers have in BiGG, VMH, KEGG or MetaCyc, so a group may be only a fragment of its pathway.
Gene identifiers with a prefix, such as dia:Dtpsy_1592, appear to be sequence matches in KEGG and can belong to other species.

1. cis-1,3-Dichloropropene chlorohydrolase, EC 3.8.1.5
   cis-1,3-Dichloropropene + H2O ⇌ cis-3-Chloro-2-propene-1-ol + H+ + Cl-  (cytosol)
   Genes: dia:Dtpsy_1592

2. 1,2-Dichloroethane halidohydrolase, EC 3.8.1.5
   Dutch liquid + H2O ⇌ 2-Chloroethanol + H+ + Cl-  (cytosol)
   Genes: dia:Dtpsy_1592

3. trans-1,3-Dichloropropene chlorohydrolase, EC 3.8.1.5
   trans-1,3-Dichloropropene + H2O ⇌ trans-3-Chloro-2-propene-1-ol + H+ + Cl-  (cytosol)
   Genes: dia:Dtpsy_1592

4. Reduced Ferredoxin:Acetylene Oxidoreductase (Atp-Hydrolysing), EC 1.18.6.1
   Ethyne + H2O + ATP + H+ + Reducedferredoxin ⇌ Ethylene + ADP + Phosphate + Oxidizedferredoxin  (cytosol)
   Genes: rob:CK5_16530

Genes: dia:Dtpsy_1592, rob:CK5_16530

Subsystem: Chloroalkane and chloroalkene degradation